One subsystem of Model Exported from COBRA Toolbox (hongzhonglu/yeast_GEM_multi_omics_analysis), a genome-scale metabolic model of Saccharomyces cerevisiae S288C: 23 reactions and 14 genes.

reaction | equation | compartment | EC | gene rule | PMID
adenosylmethionine decarboxylase | H+ + S-adenosyl-L-methionine -> CO2 + S-adenosylmethioninamine | cytoplasm | - | SPE2 | -
spermidine synthase | putrescine + S-adenosylmethioninamine -> 5'-S-methyl-5'-thioadenosine + H+ + spermidine | cytoplasm | - | SPE3 | -
deoxyhypusine synthase, cytosolic/mitochondrial | H2O + spermidine + ubiquinone-6 -> 4-aminobutanal + trimethylenediamine + ubiquinol-6 | cytoplasm | - | DYS1 | -
spermine synthase | S-adenosylmethioninamine + spermidine -> 5'-S-methyl-5'-thioadenosine + H+ + spermine | cytoplasm | - | SPE4 | -
poylamine oxidase | H2O + oxygen + spermine -> 3-aminopropanal + hydrogen peroxide + spermidine | cytoplasm | - | FMS1 | -
spermidine acetyltransferase | acetyl-CoA + spermidine -> CoA + H+ + N(1)-acetylspermidine | cytoplasm | - | - | -
diamine transaminase | acetyl-CoA + spermine -> CoA + H+ + N(1)-acetylspermine | cytoplasm | - | PAA1 | -
Aminobutyraldehyde dehydrogenase | 4-aminobutanal + H2O + NAD -> gamma-aminobutyrate + 2 H+ + NADH | cytoplasm | - | ALD4 | -
L-1-pyrroline-3-hydroxy-5-carboxylate dehydrogenase | 1-pyrroline-3-hydroxy-5-carboxylic acid + 2 H2O + NAD <-> erythro-4-hydroxy-L-glutamic acid + H+ + NADH | cytoplasm | - | PUT2 | -
L-4-hydroxyglutamate semialdehyde dehydrogenase | H2O + L-4-hydroxyglutamic semialdehyde + NAD <-> erythro-4-hydroxy-L-glutamic acid + 2 H+ + NADH | cytoplasm | - | PUT2 | -
L-erythro-4-hydroxyglutamate:2-oxoglutarate aminotransferase | 2-oxoglutarate + erythro-4-hydroxy-L-glutamic acid -> 4-hydroxy-2-oxoglutarate + L-glutamate | cytoplasm | - | AAT2 | -
glutamate 5-kinase | ATP + L-glutamate -> ADP + L-gamma-glutamyl phosphate | cytoplasm | - | PRO1 | -
glutamate-5-semialdehyde dehydrogenase | H+ + L-gamma-glutamyl phosphate + NADPH -> L-glutamic 5-semialdehyde + NADP(+) + phosphate | cytoplasm | - | PRO2 | -
L-glutamate 5-semialdehyde dehydratase | L-glutamic 5-semialdehyde <-> 1-pyrroline-5-carboxylate + H+ + H2O | cytoplasm | - | - | -
pyrroline-5-carboxylate reductase | 1-pyrroline-5-carboxylate + 2 H+ + NADPH -> L-proline + NADP(+) | cytoplasm | - | PRO3 | -
L-erythro-4-hydroxyglutamate:2-oxoglutarate aminotransferase | 2-oxoglutarate + erythro-4-hydroxy-L-glutamic acid -> 4-hydroxy-2-oxoglutarate + L-glutamate | cytoplasm | - | AAT2 | -
ornithine decarboxylase | H+ + ornithine -> CO2 + putrescine | cytoplasm | - | SPE1 | -
ornithine transaminase | 2-oxoglutarate + ornithine -> L-glutamate + L-glutamic 5-semialdehyde | cytoplasm | - | CAR2 | -
L-1-pyrroline-3-hydroxy-5-carboxylate spontaneous conversion to L-4-hydroxyglutamate semialdehyde | 1-pyrroline-3-hydroxy-5-carboxylic acid + H+ + H2O -> L-4-hydroxyglutamic semialdehyde | cytoplasm | - | - | -
R07420 | N-phosphocreatine -> phosphate + creatinine | cytoplasm | - | - | -
ATP:L-arginine Nomega-phosphotransferase | ADP + H+ + N(omega)-phospho-L-arginine <-> ATP + L-arginine | cytoplasm | - | - | -
L-hydroxyproline reductase (NADP) | 1-pyrroline-3-hydroxy-5-carboxylic acid + 2 H+ + NADPH -> NADP(+) + trans-4-hydroxy-L-proline | cytoplasm | - | PRO3 | -
trans-4-hydroxy-L-proline dehydrogenase | NAD + trans-4-hydroxy-L-proline <-> 1-pyrroline-3-hydroxy-5-carboxylic acid + 2 H+ + NADH | cytoplasm | - | PRO3 | -

Subsystem: Arginine and proline metabolism